Cardiolipin Biosynthesis CL(a-13:0/17:0/i-18:0/i-22:0) (SMP0664879)

Organism: Rattus norvegicus
Category: Metabolite Pathway / Metabolic
Propagated by homology from SMP0224368

Summary:
Cardiolipin (CL) is an important component of the inner mitochondrial membrane where it constitutes about 20% of the total lipid composition. It is essential for the optimal function of numerous enzymes that are involved in mitochondrial energy metabolism (Wikipedia). Cardiolipin biosynthesis occurs mainly in the mitochondria, but there also exists an alternative synthesis route for CDP-diacylglycerol that takes place in the endoplasmic reticulum. This second route may supplement this pathway. All membrane-localized enzymes are coloured dark green in the image. First, dihydroxyacetone phosphate (or glycerone phosphate) from glycolysis is used by the cytosolic enzyme glycerol-3-phosphate dehydrogenase [NAD(+)] to synthesize sn-glycerol 3-phosphate. Second, the mitochondrial outer membrane enzyme glycerol-3-phosphate acyltransferase esterifies an acyl-group to the sn-1 position of sn-glycerol 3-phosphate to form 1-acyl-sn-glycerol 3-phosphate (lysophosphatidic acid or LPA). Third, the enzyme 1-acyl-sn-glycerol-3-phosphate acyltransferase converts LPA into phosphatidic acid (PA or 1,2-diacyl-sn-glycerol 3-phosphate) by esterifying an acyl-group to the sn-2 position of the glycerol backbone. PA is then transferred to the inner mitochondrial membrane to continue cardiolipin synthesis. Fourth, magnesium-dependent phosphatidate cytidylyltransferase catalyzes the conversion of PA into CDP-diacylglycerol. Fifth, CDP-diacylglycerol--glycerol-3-phosphate 3-phosphatidyltransferase synthesizes phosphatidylglycerophosphate (PGP). Sixth, phosphatidylglycerophosphatase and protein-tyrosine phosphatase dephosphorylates PGP to form phosphatidylglycerol (PG). Last, cardiolipin synthase catalyzes the synthesis of cardiolipin by transferring a phosphatidyl group from a second CDP-diacylglycerol to PG. It requires a divalent metal cation cofactor.

References:
PMID 15057822, PMID 22673903, PMID 15489334, PMID 15632090